EMBL GEMs Bacillus amyloliquefaciens DSM 7: Alanine and Aspartate Metabolism
Organism: Bacillus amyloliquefaciens DSM 7
7 reactions and 12 genes.
The model file names no subsystems; reactions are grouped by the subsystem or pathway that their identifiers have in BiGG, VMH, KEGG or MetaCyc, so a group may be only a fragment of its pathway.

1. Alanine racemase (ALAR), EC 5.1.1.1
   L-Alanine ⇌ D-Alanine  (cytosol)
   Genes: WP_013351095.1 or WP_013352824.1

2. L-alanine transaminase (ALATA_L), EC 2.6.1.2
   2-Oxoglutarate + L-Alanine ⇌ L-Glutamate + Pyruvate  (cytosol)
   Genes: WP_013351113.1 or WP_013353367.1

3. Aspartate transaminase (ASPTA), EC 2.6.1.1
   2-Oxoglutarate + L-Aspartate ⇌ L-Glutamate + Oxaloacetate  (cytosol)
   Genes: WP_013350976.1 or WP_013351113.1 or WP_013351668.1 or WP_014470056.1

4. L-asparaginase (ASNN), EC 3.5.1.38
   L-Asparagine + H2O → L-Aspartate + Ammonium  (cytosol)
   Genes: WP_013352757.1

5. Asparagine synthase (glutamine-hydrolysing) (ASNS1), EC 6.3.5.4
   L-Aspartate + ATP + L-Glutamine + H2O → AMP + L-Asparagine + L-Glutamate + H+ + Diphosphate  (cytosol)
   Genes: WP_013351775.1 or WP_013353267.1

6. L-aspartate oxidase (ASPO1), EC 1.4.3.2
   L-Aspartate + H2O + O2 → Hydrogen peroxide + Ammonium + Oxaloacetate  (cytosol)
   Genes: WP_013353050.1

7. L-aspartase (ASPT), EC 4.3.1.1
   L-Aspartate → Fumarate + Ammonium  (cytosol)
   Genes: WP_003153322.1